Path2Models BMID000000141991: C5-Branched dibasic acid metabolism
Organism: Bacillus cereus (strain B4264)
6 reactions and 17 genes.
The model assigns no subsystems; reactions are grouped by the KEGG pathway of their KEGG reaction, so a group may be only a fragment of its pathway. Arrows are two-way because the pipeline did not curate directions.

1. R03898, EC 4.2.1.35
   H2O + citraconate(2-) <-> D-erythro-3-methylmalate(2-)  (intracellular)
   Genes: BCB4264_A1455 or BCB4264_A1456
   KEGG R03898

2. (2R,3S)-3-methylmalate:NAD+ oxidoreductase, EC 1.1.1.85, 1.1.1.n5
   NADH(2-) + CO(2) + 2-oxobutanoate <-> D-erythro-3-methylmalate(2-) + NAD(+)  (intracellular)
   Genes: BCB4264_A1454
   KEGG R00994

3. (R)-2-Methylmalate hydro-lyase, EC 4.2.1.35
   H2O + citraconate(2-) <-> D-citramalate(2-)  (intracellular)
   Genes: BCB4264_A1455 or BCB4264_A1456
   KEGG R03896

4. pyruvate:pyruvate acetaldehydetransferase (decarboxylating), EC 2.2.1.6, 4.1.3.18
   H(+) + 2 pyruvate <-> CO(2) + 2-acetyllactate  (intracellular)
   Genes: BCB4264_A0920 or BCB4264_A1450 or BCB4264_A1451 or BCB4264_A1851 or BCB4264_A1852 or MetaCyc_GI1K_1835_MONOMER or MetaCyc_GI1K_913_MONOMER or MetaCyc_GI1K_1441_MONOMER or MetaCyc_GI1K_1442_MONOMER or MetaCyc_GI1K_1834_MONOMER
   KEGG R00006, R00226

5. 2-Acetolactate carboxy-lyase, EC 4.1.1.5
   H(+) + 2-acetyllactate <-> CO(2) + (R)-acetoin  (intracellular)
   Genes: BCB4264_A0921 or MetaCyc_GI1K_914_MONOMER
   KEGG R02947, R02948

6. Itaconate:CoA ligase (ADP-forming), EC 6.2.1.5
   CoA + itaconate(2-) + ATP <-> itaconyl-CoA(5-) + ADP + phosphate  (intracellular)
   Genes: BCB4264_A3933 or BCB4264_A3934
   KEGG R02404

Genes: BCB4264_A1455, BCB4264_A1456, BCB4264_A1454, BCB4264_A0920, BCB4264_A1450, BCB4264_A1451, BCB4264_A1851, BCB4264_A1852, MetaCyc_GI1K_1835_MONOMER, MetaCyc_GI1K_913_MONOMER, MetaCyc_GI1K_1441_MONOMER, MetaCyc_GI1K_1442_MONOMER, MetaCyc_GI1K_1834_MONOMER, BCB4264_A0921, MetaCyc_GI1K_914_MONOMER, BCB4264_A3933, BCB4264_A3934